Aminobenzoate degradation in an organism or community that the file does not name
Subsystem of 1496.5105.PATRIC.KEGGprot.bhi (csbl/cdifficile_diet_interactions), a genome-scale metabolic model of an organism or community that the file does not name. It holds 4 reactions and 8 genes.
The model file names no subsystems; reactions are grouped by the subsystem or pathway that their identifiers have in BiGG, VMH, KEGG or MetaCyc, so a group may be only a fragment of its pathway.
Identifiers like cdf:CD630_26780 are KEGG genes, often of other species, which seem to stand in for this genome's matching genes.

1. 3-hydroxy-5-oxohexanoyl-CoA:acetate CoA-transferase, EC 2.8.3.-, 2.8.3.8
   3-Hydroxy-5-oxohexanoate + Acetyl-CoA <=> 3-Hydroxy-5-oxohexanoyl-CoA + Acetate  (cytosol)
   Genes: cdf:CD630_26780 or cdc:CD196_2518

2. Nitrile aminohydrolase, EC 3.5.5.1
   Cyanobenzene + 2 H2O <=> NH3 + Benzoate  (cytosol)
   Genes: cdf:CD630_28420 or lrs:PX52LOC_04805

3. Acylamide aminohydrolase, EC 3.5.1.4
   Benzamide + H2O => NH3 + Benzoate  (cytosol)
   Genes: vei:Veis_0353 or fbt:D770_25305 or lagg:B0E33_10030

4. 4-Hydroxybenzoate Carboxy-Lyase (Phenol-Forming), EC 4.1.1.61
   4-Hydroxybenzoate + H+ => Phenol + CO2  (cytosol)
   Genes: din:Selin_2041